One subsystem of AGORA2 Enterococcus faecium 505, a genome-scale metabolic model of Enterococcus faecium 505, version 2.01: 28 reactions and 53 genes.

- 5-Dehydro-D-gluconate + proton + Nicotinamide adenine dinucleotide phosphate - reduced ⇌ D-gluconate + Nicotinamide adenine dinucleotide phosphate in the cytosol. 5-dehydro-D-gluconate reductase (EC 1.1.1.69), encoded by WP_025478481.1. MetaNetX MNXR7181.
- ATP + D-gluconate → 6-Phospho-D-gluconate + ADP + proton in the cytosol. gluconokinase (EC 2.7.1.12), encoded by HMPREF1348_RS09905 or HMPREF1348_RS09905. Rhea 19436; KEGG R01737; MetaNetX MNXR100390.
- 6-Phospho-D-gluconate + Nicotinamide adenine dinucleotide phosphate → Carbon dioxide + Nicotinamide adenine dinucleotide phosphate - reduced + D-ribulose 5-phosphate(2-) in the cytosol. Phosphogluconate Dehydrogenase (EC 1.1.1.351, 1.1.1.44), encoded by 1134806.3.1155_18.peg or 1134806.3.2044_18.peg. Rhea 10119; KEGG R01528; MetaNetX MNXR100389.
- D-ribulose 5-phosphate(2-) ⇌ D-xylulose 5-phosphate(2-) in the cytosol. Ribulose 5-Phosphate 3-Epimerase (EC 5.1.3.1), encoded by (HMPREF1348_RS13825 or HMPREF1348_RS09290 or WP_002373619.1) or (HMPREF1348_RS15030 or WP_002292883.1). KEGG R01529; MetaNetX MNXR104083.
- proton + Thiamine diphosphate + D-xylulose 5-phosphate(2-) ⇌ alpha,beta-Dihydroxyethyl-ThDP + Glyceraldehyde 3-phosphate in the cytosol. D-xylulose-5-phosphate:thiamin diphosphate glycolaldehydetransferase, encoded by WP_025478518.1.
- 2-deoxy-D-ribose 5-phosphate(2-) ⇌ Acetaldehyde + Glyceraldehyde 3-phosphate in the cytosol. 2-Deoxy-D-ribose-5-phosphate acetaldehyde-lyase (EC 4.1.2.4), encoded by HMPREF1348_RS07525. MetaNetX MNXR50871.
- 2-Dehydro-3-deoxy-D-gluconate 6-phosphate ⇌ Glyceraldehyde 3-phosphate + Pyruvate in the cytosol. 2-dehydro-3-deoxy-D-gluconate-6-phosphate (EC 4.1.2.14), encoded by 1134806.3.1837_1.peg. MetaNetX MNXR55318.
- Glyceraldehyde 3-phosphate + Sedoheptulose 7-phosphate ⇌ D-Erythrose 4-phosphate + D-Fructose 6-phosphate in the cytosol. Transaldolase (EC 2.2.1.2), encoded by 1134806.3.2528_41.peg. KEGG R01827; MetaNetX MNXR104715.
- Sedoheptulose 1,7-bisphosphate ⇌ Dihydroxyacetone phosphate + D-Erythrose 4-phosphate in the cytosol. Sedoheptulose 1,7-bisphosphate D-glyceraldehyde-3-phosphate-lyase (EC 4.1.2.13), encoded by HMPREF1348_RS05750 or HMPREF1348_RS14470. MetaNetX MNXR2186.
- D-Erythrose 4-phosphate + D-xylulose 5-phosphate(2-) ⇌ D-Fructose 6-phosphate + Glyceraldehyde 3-phosphate in the cytosol. Transketolase (EC 2.2.1.1), encoded by 1134806.3.151_42.peg or 1134806.3.2529_42.peg or 1134806.3.2530_42.peg. KEGG R01830; MetaNetX MNXR104869.
- alpha-D-Ribose 5-phosphate + D-xylulose 5-phosphate(2-) ⇌ Glyceraldehyde 3-phosphate + Sedoheptulose 7-phosphate in the cytosol. Transketolase (EC 2.2.1.1), encoded by 1134806.3.151_42.peg or 1134806.3.2529_42.peg or 1134806.3.2530_42.peg. MetaNetX MNXR104868.
- ATP + Sedoheptulose 7-phosphate → ADP + proton + Sedoheptulose 1,7-bisphosphate in the cytosol. ATPSedoheptulose 7-phosphate 1-phosphotransferase (EC 2.7.1.11), encoded by (WP_002310395.1 or HMPREF1348_RS08820) or (HMPREF1348_RS09495 or HMPREF1348_RS12125 or HMPREF1348_RS08090). MetaNetX MNXR4174.
- hydrogenphosphate + D-xylulose 5-phosphate(2-) → Acetyl phosphate + Glyceraldehyde 3-phosphate + Water in the cytosol. D-Xylulose 5-phosphate D-glyceraldehyde-3-phosphate-lyase (EC 4.1.2.22), encoded by HMPREF1348_RS06340 or WP_002400335.1. MetaNetX MNXR79509.
- alpha-D-Ribose 5-phosphate ⇌ D-ribulose 5-phosphate(2-) in the cytosol. Ribose-5-Phosphate Isomerase (EC 5.3.1.6), encoded by 1134806.3.2531_40.peg or 1134806.3.907_39.peg. MetaNetX MNXR104084.
- ATP + 2-deoxy-D-ribose → 2-deoxy-D-ribose 5-phosphate(2-) + ADP + proton in the cytosol. Deoxyribokinase (EC 2.7.1.15), encoded by HMPREF1348_RS08150 or WP_002373271.1. Rhea 30874; KEGG R02750; MetaNetX MNXR97781.
- 2-Deoxy-D-ribose 1-phosphate ⇌ 2-deoxy-D-ribose 5-phosphate(2-) in the cytosol. 2-Deoxy-D-Ribose 1-Phosphate 1, 5-Phosphomutase Ec:5.4.2.7, encoded by HMPREF1348_RS07555 or WP_025478380.1. MetaNetX MNXR4396.
- beta-D-glucose 6-phosphate + Nicotinamide adenine dinucleotide phosphate ⇌ 6-phospho-D-glucono-1,5-lactone + proton + Nicotinamide adenine dinucleotide phosphate - reduced in the cytosol. beta-D-Glucose-6-phosphateNADP+ 1-oxoreductase (EC 1.1.1.49), encoded by 1134806.3.2478_46.peg. MetaNetX MNXR2456.
- 6-phospho-D-glucono-1,5-lactone + Water → 6-Phospho-D-gluconate + proton in the cytosol. 6-Phosphogluconolactonase (EC 3.1.1.31), encoded by 1134806.3.2140_32.peg. Rhea 12559; KEGG R02035; MetaNetX MNXR102539.
- D-Glucose 6-phosphate + Nicotinamide adenine dinucleotide phosphate → 6-phospho-D-glucono-1,5-lactone + proton + Nicotinamide adenine dinucleotide phosphate - reduced in the cytosol. glucose 6-phosphate dehydrogenase, encoded by 1134806.3.2478_46.peg.
- beta D-glucose + Nicotinamide adenine dinucleotide ⇌ Gluconolactone + proton + Nicotinamide adenine dinucleotide - reduced in the cytosol. beta-D-Glucose:NAD+ 1-oxoreductase (EC 1.1.1.47), encoded by 1134806.3.2068_16.peg or 1134806.3.643_16.peg. MetaNetX MNXR14840.
- beta D-glucose + Nicotinamide adenine dinucleotide phosphate ⇌ Gluconolactone + proton + Nicotinamide adenine dinucleotide phosphate - reduced in the cytosol. beta-D-Glucose:NADP+ 1-oxoreductase (EC 1.1.1.47), encoded by 1134806.3.2068_16.peg or 1134806.3.643_16.peg. MetaNetX MNXR6068.
- Sedoheptulose + ATP ⇌ Sedoheptulose 1-phosphate + ADP + proton in the cytosol. ATP:Sedoheptulose 1-Phosphotransferase (EC 2.7.1.3), encoded by HMPREF1348_RS07505. KEGG R03819.
- alpha-D-Ribose 1-phosphate ⇌ alpha-D-Ribose 5-phosphate in the cytosol. Phosphopentomutase (EC 5.4.2.-, 5.4.2.2, 5.4.2.7), encoded by (HMPREF1348_RS07555 or WP_025478380.1) or (HMPREF1348_RS11200 or HMPREF1348_RS08310 or HMPREF1348_RS05835 or HMPREF1348_RS09920 or WP_002373840.1 or WP_002373313.1 or HMPREF1348_RS07470). MetaNetX MNXR103115.
- ATP + alpha-D-Ribose 5-phosphate ⇌ AMP + proton + 5-Phospho-alpha-D-ribose 1-diphosphate in the cytosol. Phosphoribosylpyrophosphate Synthetase (EC 2.7.6.1), encoded by HMPREF1348_RS09210 or E6A31_RS02350 or HMPREF1348_RS14205 or E6A31_RS12625. MetaNetX MNXR103215.
- ATP + D-ribose → ADP + proton + alpha-D-Ribose 5-phosphate in the cytosol. Ribokinase (EC 2.7.1.15), encoded by HMPREF1348_RS08150 or WP_002373271.1. MetaNetX MNXR103431.
- ATP + D-ribulose → ADP + proton + D-ribulose 5-phosphate(2-) in the cytosol. D-Ribulokinase (EC 2.7.1.47), encoded by HMPREF1348_RS13555 or (WP_025478236.1 or HMPREF1348_RS03645).
- ATP + L-Ribulose → ADP + proton + L-Ribulose 5-phosphate in the cytosol. L-ribulokinase (L-ribulose) (EC 2.7.1.16), encoded by HMPREF1348_RS13555. MetaNetX MNXR5448.
- ATP + D-xylulose → ADP + proton + D-xylulose 5-phosphate(2-) in the cytosol. Xylulokinase (EC 2.7.1.17), encoded by HMPREF1348_RS04300 or HMPREF1348_RS0102740 or WP_029682490.1. KEGG R01639; MetaNetX MNXR105255.

Subsystem: Pentose phosphate pathway